Nitrogen metabolism in an organism or community that the file does not name
Subsystem of lane122s000543_bin.1.p (franciscozorrilla/soil_auxo), a genome-scale metabolic model of an organism or community that the file does not name. It holds 6 reactions and 3 genes.
The model file names no subsystems; reactions are grouped by the subsystem or pathway that their identifiers have in BiGG, VMH, KEGG or MetaCyc, so a group may be only a fragment of its pathway.

- Allantoin + H2O → Allantoate + H+ in the cytosol. Allantoinase (EC 3.5.2.5), encoded by NODE_1_length_546875_cov_126_235881_196.
- CO2 + 5,10-Methylenetetrahydrofolate + NADH + Ammonium → Glycine + NAD+ + 5,6,7,8-Tetrahydrofolate in the cytosol. Glycine cleavage system, cytosol (EC 1.4.4.2, 1.8.1.4, 2.1.2.10), encoded by NODE_5_length_231463_cov_126_097054_113.
- NADH + 2 Nitric oxide + 2 O2 → H+ + NAD+ + 2 Nitrate in the cytosol. Nitric oxide dioxygenase (EC 1.14.12.17), encoded by NODE_2_length_541724_cov_114_847661_410.
- NADPH + 2 Nitric oxide + 2 O2 → H+ + NADP+ + 2 Nitrate in the cytosol. Nitric oxide dioxygenase (EC 1.14.12.17), encoded by NODE_2_length_541724_cov_114_847661_410.
- 2 H+ [periplasm] + Nitrite [periplasm] + 3 Ubiquinol-8 [cytosol] → 2 H2O [periplasm] + Ammonium [periplasm] + 3 Ubiquinone-8 [cytosol]. Nitrite Reductase (Ubiquinole-8, periplasm), no gene assigned.
- H2O + 2 H+ + (-)-Ureidoglycolate → CO2 + Glyoxylate + 2 Ammonium in the cytosol. Ureidoglycolate hydrolase (EC 3.5.1.116, 3.5.3.19), no gene assigned.

Genes: NODE_1_length_546875_cov_126_235881_196, NODE_5_length_231463_cov_126_097054_113, NODE_2_length_541724_cov_114_847661_410